# Metabolic pathways - Methylocystis rosea (part 1 of 8)
KEGG pathway mros01100
Organism: Methylocystis rosea (Prokaryotes > Bacteria > Alphaproteobacteria > Methylocystis)
The steps and any description are KEGG's general ones. This genome's genes are matched to them by orthology.
Class: Pathway map

Fatty acid biosynthesis, elongation (module M00083, complete in this genome)
Step 1: Acetyl-[acyl-carrier protein] + Malonyl-[acyl-carrier protein] <=> Acetoacetyl-[acp]. Acetyl-[acyl-carrier protein] + Malonyl-[acyl-carrier protein] <=> Acetoacetyl-[acp] + CO2 + Acyl-carrier protein (R04355, EC 2.3.1.179, 2.3.1.41). Catalysed by 3-oxoacyl-[acyl-carrier-protein] synthase I: EHO51_13860; 3-oxoacyl-[acyl-carrier-protein] synthase II: fabF (EHO51_14495).
Step 2: Acetoacetyl-[acp] <=> (3R)-3-Hydroxybutanoyl-[acyl-carrier protein]. (3R)-3-Hydroxybutanoyl-[acyl-carrier protein] + NADP+ <=> Acetoacetyl-[acp] + NADPH + H+ (R04533, EC 1.1.1.100). Catalysed by 3-oxoacyl-[acyl-carrier protein] reductase: fabG (EHO51_07325), fabG (EHO51_14485).
Step 3: (3R)-3-Hydroxybutanoyl-[acyl-carrier protein] <=> But-2-enoyl-[acyl-carrier protein]. (3R)-3-Hydroxybutanoyl-[acyl-carrier protein] <=> But-2-enoyl-[acyl-carrier protein] + H2O (R04428, EC 4.2.1.59). Catalysed by 3-hydroxyacyl-[acyl-carrier protein] dehydratase / trans-2-decenoyl-[acyl-carrier protein] isomerase: fabA (EHO51_13865); 3-hydroxyacyl-[acyl-carrier-protein] dehydratase: fabZ (EHO51_03385).
Step 4: But-2-enoyl-[acyl-carrier protein] <=> Butyryl-[acp]. Butyryl-[acp] + NAD+ <=> But-2-enoyl-[acyl-carrier protein] + NADH + H+ (R04429, EC 1.3.1.9). Catalysed by enoyl-[acyl-carrier protein] reductase I: fabI (EHO51_05895), fabI (EHO51_12870), fabI (EHO51_13855). Alternatively: Butyryl-[acp] + NADP+ <=> But-2-enoyl-[acyl-carrier protein] + NADPH + H+ (R04430, EC 1.3.1.10). Catalysed by enoyl-[acyl-carrier protein] reductase I: fabI.
Step 5: Butyryl-[acp] + Malonyl-[acyl-carrier protein] <=> 3-Oxohexanoyl-[acp]. Butyryl-[acp] + Malonyl-[acyl-carrier protein] <=> 3-Oxohexanoyl-[acp] + CO2 + Acyl-carrier protein (R04952, EC 2.3.1.179, 2.3.1.41). Catalysed by 3-oxoacyl-[acyl-carrier-protein] synthase I: EHO51_13860; 3-oxoacyl-[acyl-carrier-protein] synthase II: fabF.
Step 6: 3-Oxohexanoyl-[acp] <=> (3R)-3-Hydroxyhexanoyl-[acyl-carrier protein]. (3R)-3-Hydroxyhexanoyl-[acyl-carrier protein] + NADP+ <=> 3-Oxohexanoyl-[acp] + NADPH + H+ (R04953, EC 1.1.1.100). Catalysed by 3-oxoacyl-[acyl-carrier protein] reductase: fabG.
Step 7: (3R)-3-Hydroxyhexanoyl-[acyl-carrier protein] <=> trans-Hex-2-enoyl-[acp]. (3R)-3-Hydroxyhexanoyl-[acyl-carrier protein] <=> trans-Hex-2-enoyl-[acp] + H2O (R04954, EC 4.2.1.59). Catalysed by 3-hydroxyacyl-[acyl-carrier protein] dehydratase / trans-2-decenoyl-[acyl-carrier protein] isomerase: fabA; 3-hydroxyacyl-[acyl-carrier-protein] dehydratase: fabZ.
Step 8: trans-Hex-2-enoyl-[acp] <=> Hexanoyl-[acp]. Hexanoyl-[acp] + NAD+ <=> trans-Hex-2-enoyl-[acp] + NADH + H+ (R04955, EC 1.3.1.9). Catalysed by enoyl-[acyl-carrier protein] reductase I: fabI. Alternatively: Hexanoyl-[acp] + NADP+ <=> trans-Hex-2-enoyl-[acp] + NADPH + H+ (R04956, EC 1.3.1.10). Catalysed by enoyl-[acyl-carrier protein] reductase I: fabI.
Step 9: Hexanoyl-[acp] + Malonyl-[acyl-carrier protein] <=> 3-Oxooctanoyl-[acp]. Hexanoyl-[acp] + Malonyl-[acyl-carrier protein] <=> 3-Oxooctanoyl-[acp] + CO2 + Acyl-carrier protein (R04957, EC 2.3.1.179, 2.3.1.41). Catalysed by 3-oxoacyl-[acyl-carrier-protein] synthase I: EHO51_13860; 3-oxoacyl-[acyl-carrier-protein] synthase II: fabF.
Step 10: 3-Oxooctanoyl-[acp] <=> (3R)-3-Hydroxyoctanoyl-[acyl-carrier protein]. (3R)-3-Hydroxyoctanoyl-[acyl-carrier protein] + NADP+ <=> 3-Oxooctanoyl-[acp] + NADPH + H+ (R04536, EC 1.1.1.100). Catalysed by 3-oxoacyl-[acyl-carrier protein] reductase: fabG.
Step 11: (3R)-3-Hydroxyoctanoyl-[acyl-carrier protein] <=> trans-Oct-2-enoyl-[acp]. (3R)-3-Hydroxyoctanoyl-[acyl-carrier protein] <=> trans-Oct-2-enoyl-[acp] + H2O (R04537, EC 4.2.1.59). Catalysed by 3-hydroxyacyl-[acyl-carrier protein] dehydratase / trans-2-decenoyl-[acyl-carrier protein] isomerase: fabA; 3-hydroxyacyl-[acyl-carrier-protein] dehydratase: fabZ.
Step 12: trans-Oct-2-enoyl-[acp] <=> Octanoyl-[acp]. Octanoyl-[acp] + NAD+ <=> trans-Oct-2-enoyl-[acp] + NADH + H+ (R04958, EC 1.3.1.9). Catalysed by enoyl-[acyl-carrier protein] reductase I: fabI. Alternatively: Octanoyl-[acp] + NADP+ <=> trans-Oct-2-enoyl-[acp] + NADPH + H+ (R04959, EC 1.3.1.10). Catalysed by enoyl-[acyl-carrier protein] reductase I: fabI.
Step 13: Octanoyl-[acp] + Malonyl-[acyl-carrier protein] <=> 3-Oxodecanoyl-[acp]. Octanoyl-[acp] + Malonyl-[acyl-carrier protein] <=> 3-Oxodecanoyl-[acp] + CO2 + Acyl-carrier protein (R04960, EC 2.3.1.179, 2.3.1.41). Catalysed by 3-oxoacyl-[acyl-carrier-protein] synthase I: EHO51_13860; 3-oxoacyl-[acyl-carrier-protein] synthase II: fabF.
Step 14: 3-Oxodecanoyl-[acp] <=> (3R)-3-Hydroxydecanoyl-[acyl-carrier protein]. (3R)-3-Hydroxydecanoyl-[acyl-carrier protein] + NADP+ <=> 3-Oxodecanoyl-[acp] + NADPH (R04534, EC 1.1.1.100). Catalysed by 3-oxoacyl-[acyl-carrier protein] reductase: fabG.
Step 15: (3R)-3-Hydroxydecanoyl-[acyl-carrier protein] <=> trans-Dec-2-enoyl-[acp]. (3R)-3-Hydroxydecanoyl-[acyl-carrier protein] <=> trans-Dec-2-enoyl-[acp] + H2O (R04535, EC 4.2.1.59). Catalysed by 3-hydroxyacyl-[acyl-carrier protein] dehydratase / trans-2-decenoyl-[acyl-carrier protein] isomerase: fabA; 3-hydroxyacyl-[acyl-carrier-protein] dehydratase: fabZ.
Step 16: trans-Dec-2-enoyl-[acp] <=> Decanoyl-[acp]. Decanoyl-[acp] + NAD+ <=> trans-Dec-2-enoyl-[acp] + NADH + H+ (R04961, EC 1.3.1.9). Catalysed by enoyl-[acyl-carrier protein] reductase I: fabI. Alternatively: Decanoyl-[acp] + NADP+ <=> trans-Dec-2-enoyl-[acp] + NADPH + H+ (R04962, EC 1.3.1.10). Catalysed by enoyl-[acyl-carrier protein] reductase I: fabI.
Step 17: Decanoyl-[acp] + Malonyl-[acyl-carrier protein] <=> 3-Oxododecanoyl-[acp]. Decanoyl-[acp] + Malonyl-[acyl-carrier protein] <=> 3-Oxododecanoyl-[acp] + CO2 + Acyl-carrier protein (R04963, EC 2.3.1.179, 2.3.1.41). Catalysed by 3-oxoacyl-[acyl-carrier-protein] synthase I: EHO51_13860; 3-oxoacyl-[acyl-carrier-protein] synthase II: fabF.
Step 18: 3-Oxododecanoyl-[acp] <=> (3R)-3-Hydroxydodecanoyl-[acyl-carrier protein]. (3R)-3-Hydroxydodecanoyl-[acyl-carrier protein] + NADP+ <=> 3-Oxododecanoyl-[acp] + NADPH + H+ (R04964, EC 1.1.1.100). Catalysed by 3-oxoacyl-[acyl-carrier protein] reductase: fabG.
Step 19: (3R)-3-Hydroxydodecanoyl-[acyl-carrier protein] <=> trans-Dodec-2-enoyl-[acp]. (3R)-3-Hydroxydodecanoyl-[acyl-carrier protein] <=> trans-Dodec-2-enoyl-[acp] + H2O (R04965, EC 4.2.1.59). Catalysed by 3-hydroxyacyl-[acyl-carrier protein] dehydratase / trans-2-decenoyl-[acyl-carrier protein] isomerase: fabA; 3-hydroxyacyl-[acyl-carrier-protein] dehydratase: fabZ.
Step 20: trans-Dodec-2-enoyl-[acp] <=> Dodecanoyl-[acyl-carrier protein]. Dodecanoyl-[acyl-carrier protein] + NAD+ <=> trans-Dodec-2-enoyl-[acp] + NADH + H+ (R04724, EC 1.3.1.9). Catalysed by enoyl-[acyl-carrier protein] reductase I: fabI. Alternatively: Dodecanoyl-[acyl-carrier protein] + NADP+ <=> trans-Dodec-2-enoyl-[acp] + NADPH + H+ (R04725, EC 1.3.1.10). Catalysed by enoyl-[acyl-carrier protein] reductase I: fabI.
Step 21: Dodecanoyl-[acyl-carrier protein] + Malonyl-[acyl-carrier protein] <=> 3-Oxotetradecanoyl-[acp]. Dodecanoyl-[acyl-carrier protein] + Malonyl-[acyl-carrier protein] <=> 3-Oxotetradecanoyl-[acp] + CO2 + Acyl-carrier protein (R04726, EC 2.3.1.179, 2.3.1.41). Catalysed by 3-oxoacyl-[acyl-carrier-protein] synthase I: EHO51_13860; 3-oxoacyl-[acyl-carrier-protein] synthase II: fabF.
Step 22: 3-Oxotetradecanoyl-[acp] <=> (3R)-3-Hydroxytetradecanoyl-[acyl-carrier protein]. (3R)-3-Hydroxytetradecanoyl-[acyl-carrier protein] + NADP+ <=> 3-Oxotetradecanoyl-[acp] + NADPH + H+ (R04566, EC 1.1.1.100). Catalysed by 3-oxoacyl-[acyl-carrier protein] reductase: fabG.
Step 23: (3R)-3-Hydroxytetradecanoyl-[acyl-carrier protein] <=> trans-Tetradec-2-enoyl-[acp]. (3R)-3-Hydroxytetradecanoyl-[acyl-carrier protein] <=> trans-Tetradec-2-enoyl-[acp] + H2O (R04568, EC 4.2.1.59). Catalysed by 3-hydroxyacyl-[acyl-carrier protein] dehydratase / trans-2-decenoyl-[acyl-carrier protein] isomerase: fabA; 3-hydroxyacyl-[acyl-carrier-protein] dehydratase: fabZ.
Step 24: trans-Tetradec-2-enoyl-[acp] <=> Tetradecanoyl-[acp]. Tetradecanoyl-[acp] + NAD+ <=> trans-Tetradec-2-enoyl-[acp] + NADH + H+ (R04966, EC 1.3.1.9). Catalysed by enoyl-[acyl-carrier protein] reductase I: fabI. Alternatively: Tetradecanoyl-[acp] + NADP+ <=> trans-Tetradec-2-enoyl-[acp] + NADPH + H+ (R04967, EC 1.3.1.10). Catalysed by enoyl-[acyl-carrier protein] reductase I: fabI.
Step 25: Tetradecanoyl-[acp] + Malonyl-[acyl-carrier protein] <=> 3-Oxohexadecanoyl-[acp]. Tetradecanoyl-[acp] + Malonyl-[acyl-carrier protein] <=> 3-Oxohexadecanoyl-[acp] + CO2 + Acyl-carrier protein (R04968, EC 2.3.1.179, 2.3.1.41). Catalysed by 3-oxoacyl-[acyl-carrier-protein] synthase I: EHO51_13860; 3-oxoacyl-[acyl-carrier-protein] synthase II: fabF.
Step 26: 3-Oxohexadecanoyl-[acp] <=> (3R)-3-Hydroxypalmitoyl-[acyl-carrier protein]. (3R)-3-Hydroxypalmitoyl-[acyl-carrier protein] + NADP+ <=> 3-Oxohexadecanoyl-[acp] + NADPH + H+ (R04543, EC 1.1.1.100). Catalysed by 3-oxoacyl-[acyl-carrier protein] reductase: fabG.
Step 27: (3R)-3-Hydroxypalmitoyl-[acyl-carrier protein] <=> trans-Hexadec-2-enoyl-[acp]. (3R)-3-Hydroxypalmitoyl-[acyl-carrier protein] <=> trans-Hexadec-2-enoyl-[acp] + H2O (R04544, EC 4.2.1.59). Catalysed by 3-hydroxyacyl-[acyl-carrier protein] dehydratase / trans-2-decenoyl-[acyl-carrier protein] isomerase: fabA; 3-hydroxyacyl-[acyl-carrier-protein] dehydratase: fabZ.
Step 28: trans-Hexadec-2-enoyl-[acp] <=> Hexadecanoyl-[acp]. Hexadecanoyl-[acp] + NAD+ <=> trans-Hexadec-2-enoyl-[acp] + NADH + H+ (R04969, EC 1.3.1.9). Catalysed by enoyl-[acyl-carrier protein] reductase I: fabI. Alternatively: Hexadecanoyl-[acp] + NADP+ <=> trans-Hexadec-2-enoyl-[acp] + NADPH + H+ (R04970, EC 1.3.1.10). Catalysed by enoyl-[acyl-carrier protein] reductase I: fabI.

Citrate cycle (TCA cycle, Krebs cycle) (module M00009, complete in this genome)
Step 1: Acetyl-CoA + Oxaloacetate <=> Citrate. Citrate + CoA <=> Acetyl-CoA + H2O + Oxaloacetate (R00351, EC 2.3.3.1). Catalysed by citrate synthase: EHO51_07570.
Step 2: Citrate <=> Isocitrate. Citrate <=> cis-Aconitate + H2O (R01325, EC 4.2.1.3). Catalysed by aconitate hydratase A / 2-methylisocitrate dehydratase: acnA (EHO51_14770). Then: Isocitrate <=> cis-Aconitate + H2O (R01900, EC 4.2.1.3). Catalysed by aconitate hydratase A / 2-methylisocitrate dehydratase: acnA. Alternatively: Citrate <=> Isocitrate (R01324, EC 4.2.1.3). Catalysed by aconitate hydratase A / 2-methylisocitrate dehydratase: acnA.
Step 3: Isocitrate <=> 2-Oxoglutarate. Isocitrate + NADP+ <=> Oxalosuccinate + NADPH + H+ (R01899, EC 1.1.1.42). Catalysed by isocitrate dehydrogenase: EHO51_04725. Then: Oxalosuccinate <=> 2-Oxoglutarate + CO2 (R00268, EC 1.1.1.42). Catalysed by isocitrate dehydrogenase: EHO51_04725. Alternatively: Isocitrate + NADP+ <=> 2-Oxoglutarate + CO2 + NADPH + H+ (R00267, EC 1.1.1.42). Catalysed by isocitrate dehydrogenase: EHO51_04725.
Step 4: 2-Oxoglutarate + Enzyme N6-(lipoyl)lysine => [Dihydrolipoyllysine-residue succinyltransferase] S-succinyldihydrolipoyllysine. 2-Oxoglutarate + Thiamin diphosphate <=> 3-Carboxy-1-hydroxypropyl-ThPP + CO2 (R00621, EC 1.2.4.2). Catalysed by 2-oxoglutarate dehydrogenase E1 component: EHO51_15290. Then: 3-Carboxy-1-hydroxypropyl-ThPP + Enzyme N6-(lipoyl)lysine <=> [Dihydrolipoyllysine-residue succinyltransferase] S-succinyldihydrolipoyllysine + Thiamin diphosphate (R03316, EC 1.2.4.2). Catalysed by 2-oxoglutarate dehydrogenase E1 component: EHO51_15290. Alternatively: 2-Oxoglutarate + Enzyme N6-(lipoyl)lysine <=> [Dihydrolipoyllysine-residue succinyltransferase] S-succinyldihydrolipoyllysine + CO2 (R01700, EC 1.2.4.2). Catalysed by 2-oxoglutarate dehydrogenase E1 component: EHO51_15290.
Step 5: [Dihydrolipoyllysine-residue succinyltransferase] S-succinyldihydrolipoyllysine => Succinyl-CoA + Enzyme N6-(dihydrolipoyl)lysine. Succinyl-CoA + Enzyme N6-(dihydrolipoyl)lysine <=> CoA + [Dihydrolipoyllysine-residue succinyltransferase] S-succinyldihydrolipoyllysine (R02570, EC 2.3.1.61). Catalysed by 2-oxoglutarate dehydrogenase E2 component (dihydrolipoamide succinyltransferase): odhB (EHO51_15285).
Step 6: Enzyme N6-(dihydrolipoyl)lysine <=> Enzyme N6-(lipoyl)lysine. Enzyme N6-(dihydrolipoyl)lysine + NAD+ <=> Enzyme N6-(lipoyl)lysine + NADH + H+ (R07618, EC 1.8.1.4). Catalysed by dihydrolipoyl dehydrogenase: EHO51_02715, lpdA (EHO51_10985).
Step 7: Succinyl-CoA <=> Succinate. ATP + Succinate + CoA <=> ADP + Orthophosphate + Succinyl-CoA (R00405, EC 6.2.1.5). Catalysed by succinyl-CoA synthetase alpha subunit: sucD (EHO51_15295); succinyl-CoA synthetase beta subunit: EHO51_01750.
Step 8: Succinate <=> Fumarate. Quinone + Succinate <=> Hydroquinone + Fumarate (R02164, EC 1.3.5.1). Catalysed by succinate dehydrogenase flavoprotein subunit: EHO51_03910; succinate dehydrogenase iron-sulfur subunit: EHO51_03915; succinate dehydrogenase cytochrome b subunit: sdhC (EHO51_03900); succinate dehydrogenase membrane anchor subunit: sdhD (EHO51_03905).
Step 9: Fumarate <=> (S)-Malate. (S)-Malate <=> Fumarate + H2O (R01082, EC 4.2.1.2). Catalysed by fumarate hydratase, class II: fumC (EHO51_14390).
Step 10: (S)-Malate <=> Oxaloacetate. (S)-Malate + NAD+ <=> Oxaloacetate + NADH + H+ (R00342, EC 1.1.1.37). Catalysed by malate dehydrogenase: mdh (EHO51_01155).

Valine/isoleucine biosynthesis, pyruvate => valine / 2-oxobutanoate => isoleucine (module M00019, complete in this genome)
Step 1: Pyruvate <=> (S)-2-Acetolactate. (S)-2-Acetolactate + CO2 <=> 2 Pyruvate (R00226, EC 2.2.1.6). Catalysed by acetolactate synthase I/II/III large subunit: EHO51_01525, EHO51_15570; acetolactate synthase I/III small subunit: ilvN (EHO51_15575).
Step 2: (S)-2-Acetolactate <=> 3-Hydroxy-3-methyl-2-oxobutanoic acid (R05071, EC 1.1.1.86). Catalysed by ketol-acid reductoisomerase: ilvC (EHO51_15580).
Step 3: 3-Hydroxy-3-methyl-2-oxobutanoic acid => (R)-2,3-Dihydroxy-3-methylbutanoate. (R)-2,3-Dihydroxy-3-methylbutanoate + NADP+ <=> 3-Hydroxy-3-methyl-2-oxobutanoic acid + NADPH + H+ (R04440, EC 1.1.1.86). Catalysed by ketol-acid reductoisomerase: ilvC.
- Alternative to steps 2-3: (S)-2-Acetolactate => (R)-2,3-Dihydroxy-3-methylbutanoate. (R)-2,3-Dihydroxy-3-methylbutanoate + NADP+ <=> (S)-2-Acetolactate + NADPH + H+ (R04439, EC 1.1.1.86). Catalysed by ketol-acid reductoisomerase: ilvC.
Step 4: (R)-2,3-Dihydroxy-3-methylbutanoate <=> 3-Methyl-2-oxobutanoic acid. (R)-2,3-Dihydroxy-3-methylbutanoate <=> 3-Methyl-2-oxobutanoic acid + H2O (R04441, EC 4.2.1.9). Catalysed by dihydroxy-acid dehydratase: EHO51_06580, ilvD (EHO51_19115).
Step 5: 3-Methyl-2-oxobutanoic acid <=> L-Valine. L-Valine + 2-Oxoglutarate <=> 3-Methyl-2-oxobutanoic acid + L-Glutamate (R01214, EC 2.6.1.42). Catalysed by branched-chain amino acid aminotransferase: EHO51_07065.
Step 6: New starting compound: 2-Oxobutanoate <=> (S)-2-Aceto-2-hydroxybutanoate. Pyruvate + 2-Oxobutanoate <=> (S)-2-Aceto-2-hydroxybutanoate + CO2 (R08648, EC 2.2.1.6). Catalysed by acetolactate synthase I/II/III large subunit: EHO51_01525, EHO51_15570; acetolactate synthase I/III small subunit: ilvN.
Step 7: (S)-2-Aceto-2-hydroxybutanoate <=> (R)-3-Hydroxy-3-methyl-2-oxopentanoate (R05069, EC 1.1.1.86). Catalysed by ketol-acid reductoisomerase: ilvC.
Step 8: (R)-3-Hydroxy-3-methyl-2-oxopentanoate => (R)-2,3-Dihydroxy-3-methylpentanoate. (R)-2,3-Dihydroxy-3-methylpentanoate + NADP+ <=> (R)-3-Hydroxy-3-methyl-2-oxopentanoate + NADPH + H+ (R05068, EC 1.1.1.86). Catalysed by ketol-acid reductoisomerase: ilvC.
Step 9: (R)-2,3-Dihydroxy-3-methylpentanoate <=> (S)-3-Methyl-2-oxopentanoic acid. (R)-2,3-Dihydroxy-3-methylpentanoate <=> (S)-3-Methyl-2-oxopentanoic acid + H2O (R05070, EC 4.2.1.9). Catalysed by dihydroxy-acid dehydratase: EHO51_06580, ilvD.
Step 10: (S)-3-Methyl-2-oxopentanoic acid <=> L-Isoleucine. L-Isoleucine + 2-Oxoglutarate <=> (S)-3-Methyl-2-oxopentanoic acid + L-Glutamate (R02199, EC 2.6.1.42). Catalysed by branched-chain amino acid aminotransferase: EHO51_07065.

De novo purine biosynthesis, PRPP + glutamine => IMP (module M00048, complete in this genome)
Step 1: 5-Phospho-alpha-D-ribose 1-diphosphate + L-Glutamine <=> 5-Phosphoribosylamine. 5-Phosphoribosylamine + Diphosphate + L-Glutamate <=> L-Glutamine + 5-Phospho-alpha-D-ribose 1-diphosphate + H2O (R01072, EC 2.4.2.14). Catalysed by amidophosphoribosyltransferase: EHO51_04450.
Step 2: 5-Phosphoribosylamine <=> 5'-Phosphoribosylglycinamide. ATP + 5-Phosphoribosylamine + Glycine <=> ADP + Orthophosphate + 5'-Phosphoribosylglycinamide (R04144, EC 6.3.4.13). Catalysed by phosphoribosylamine---glycine ligase: EHO51_01550, purD (EHO51_10545).
Step 3: 5'-Phosphoribosylglycinamide <=> 5'-Phosphoribosyl-N-formylglycinamide. 10-Formyltetrahydrofolate + 5'-Phosphoribosylglycinamide <=> Tetrahydrofolate + 5'-Phosphoribosyl-N-formylglycinamide (R04325, EC 2.1.2.2). Catalysed by phosphoribosylglycinamide formyltransferase 1: EHO51_08685.
Step 4: 5'-Phosphoribosyl-N-formylglycinamide <=> 2-(Formamido)-N1-(5'-phosphoribosyl)acetamidine. ATP + 5'-Phosphoribosyl-N-formylglycinamide + L-Glutamine + H2O <=> ADP + Orthophosphate + 2-(Formamido)-N1-(5'-phosphoribosyl)acetamidine + L-Glutamate (R04463, EC 6.3.5.3). Catalysed by phosphoribosylformylglycinamidine synthase subunit PurS: purS (EHO51_02580); phosphoribosylformylglycinamidine synthase subunit PurQ / glutaminase: purQ (EHO51_02575); phosphoribosylformylglycinamidine synthase subunit PurL: purL (EHO51_14545).
Step 5: 2-(Formamido)-N1-(5'-phosphoribosyl)acetamidine <=> Aminoimidazole ribotide. ATP + 2-(Formamido)-N1-(5'-phosphoribosyl)acetamidine <=> ADP + Orthophosphate + Aminoimidazole ribotide (R04208, EC 6.3.3.1). Catalysed by phosphoribosylformylglycinamidine cyclo-ligase: EHO51_08680.
Step 6: Aminoimidazole ribotide <=> 5-Carboxyamino-1-(5-phospho-D-ribosyl)imidazole. ATP + Aminoimidazole ribotide + HCO3- <=> ADP + Orthophosphate + 5-Carboxyamino-1-(5-phospho-D-ribosyl)imidazole (R07404, EC 6.3.4.18). Catalysed by 5-(carboxyamino)imidazole ribonucleotide synthase: EHO51_03835.
Step 7: 5-Carboxyamino-1-(5-phospho-D-ribosyl)imidazole <=> 1-(5-Phospho-D-ribosyl)-5-amino-4-imidazolecarboxylate (R07405, EC 5.4.99.18). Catalysed by 5-(carboxyamino)imidazole ribonucleotide mutase: purE (EHO51_03840).
Step 8: 1-(5-Phospho-D-ribosyl)-5-amino-4-imidazolecarboxylate <=> 1-(5'-Phosphoribosyl)-5-amino-4-(N-succinocarboxamide)-imidazole. ATP + 1-(5-Phospho-D-ribosyl)-5-amino-4-imidazolecarboxylate + L-Aspartate <=> ADP + Orthophosphate + 1-(5'-Phosphoribosyl)-5-amino-4-(N-succinocarboxamide)-imidazole (R04591, EC 6.3.2.6). Catalysed by phosphoribosylaminoimidazole-succinocarboxamide synthase: EHO51_02590.
Step 9: 1-(5'-Phosphoribosyl)-5-amino-4-(N-succinocarboxamide)-imidazole <=> 1-(5'-Phosphoribosyl)-5-amino-4-imidazolecarboxamide. 1-(5'-Phosphoribosyl)-5-amino-4-(N-succinocarboxamide)-imidazole <=> Fumarate + 1-(5'-Phosphoribosyl)-5-amino-4-imidazolecarboxamide (R04559, EC 4.3.2.2). Catalysed by adenylosuccinate lyase: EHO51_10075.
Step 10: 1-(5'-Phosphoribosyl)-5-amino-4-imidazolecarboxamide <=> 1-(5'-Phosphoribosyl)-5-formamido-4-imidazolecarboxamide. 10-Formyltetrahydrofolate + 1-(5'-Phosphoribosyl)-5-amino-4-imidazolecarboxamide <=> Tetrahydrofolate + 1-(5'-Phosphoribosyl)-5-formamido-4-imidazolecarboxamide (R04560, EC 2.1.2.3). Catalysed by phosphoribosylaminoimidazolecarboxamide formyltransferase / IMP cyclohydrolase: purH (EHO51_10010).
Step 11: 1-(5'-Phosphoribosyl)-5-formamido-4-imidazolecarboxamide <=> IMP. IMP + H2O <=> 1-(5'-Phosphoribosyl)-5-formamido-4-imidazolecarboxamide (R01127, EC 3.5.4.10). Catalysed by phosphoribosylaminoimidazolecarboxamide formyltransferase / IMP cyclohydrolase: purH.

Histidine biosynthesis, PRPP => histidine (module M00026, complete in this genome)
Step 1: 5-Phospho-alpha-D-ribose 1-diphosphate <=> 1-(5-Phospho-D-ribosyl)-ATP. 1-(5-Phospho-D-ribosyl)-ATP + Diphosphate <=> ATP + 5-Phospho-alpha-D-ribose 1-diphosphate (R01071, EC 2.4.2.17). Catalysed by ATP phosphoribosyltransferase: EHO51_09630; ATP phosphoribosyltransferase regulatory subunit: EHO51_09625.
Step 2: 1-(5-Phospho-D-ribosyl)-ATP <=> Phosphoribosyl-AMP. 1-(5-Phospho-D-ribosyl)-ATP + H2O <=> Phosphoribosyl-AMP + Diphosphate (R04035, EC 3.6.1.31). Catalysed by phosphoribosyl-ATP pyrophosphohydrolase: EHO51_10145.
Step 3: Phosphoribosyl-AMP <=> 5-(5-Phospho-D-ribosylaminoformimino)-1-(5-phosphoribosyl)-imidazole-4-carboxamide. Phosphoribosyl-AMP + H2O <=> 5-(5-Phospho-D-ribosylaminoformimino)-1-(5-phosphoribosyl)-imidazole-4-carboxamide (R04037, EC 3.5.4.19). Catalysed by phosphoribosyl-AMP cyclohydrolase: hisI (EHO51_04900).
Step 4: 5-(5-Phospho-D-ribosylaminoformimino)-1-(5-phosphoribosyl)-imidazole-4-carboxamide <=> N-(5'-Phospho-D-1'-ribulosylformimino)-5-amino-1-(5''-phospho-D-ribosyl)-4-imidazolecarboxamide (R04640, EC 5.3.1.16). Catalysed by phosphoribosylformimino-5-aminoimidazole carboxamide ribotide isomerase: hisA (EHO51_10155), EHO51_13080.
Step 5: N-(5'-Phospho-D-1'-ribulosylformimino)-5-amino-1-(5''-phospho-D-ribosyl)-4-imidazolecarboxamide <=> D-erythro-1-(Imidazol-4-yl)glycerol 3-phosphate. N-(5'-Phospho-D-1'-ribulosylformimino)-5-amino-1-(5''-phospho-D-ribosyl)-4-imidazolecarboxamide + L-Glutamine <=> D-erythro-1-(Imidazol-4-yl)glycerol 3-phosphate + 1-(5'-Phosphoribosyl)-5-amino-4-imidazolecarboxamide + L-Glutamate (R04558, EC 4.3.2.10). Catalysed by imidazole glycerol-phosphate synthase subunit HisF: hisF (EHO51_10150); imidazole glycerol-phosphate synthase subunit HisH: hisH (EHO51_10160).
Step 6: D-erythro-1-(Imidazol-4-yl)glycerol 3-phosphate <=> 3-(Imidazol-4-yl)-2-oxopropyl phosphate. D-erythro-1-(Imidazol-4-yl)glycerol 3-phosphate <=> 3-(Imidazol-4-yl)-2-oxopropyl phosphate + H2O (R03457, EC 4.2.1.19). Catalysed by imidazoleglycerol-phosphate dehydratase: hisB (EHO51_10170).
Step 7: 3-(Imidazol-4-yl)-2-oxopropyl phosphate <=> L-Histidinol phosphate. L-Histidinol phosphate + 2-Oxoglutarate <=> 3-(Imidazol-4-yl)-2-oxopropyl phosphate + L-Glutamate (R03243, EC 2.6.1.9). Catalysed by histidinol-phosphate aminotransferase: EHO51_09320.
Step 8: L-Histidinol phosphate <=> L-Histidinol. L-Histidinol phosphate + H2O <=> L-Histidinol + Orthophosphate (R03013, EC 3.1.3.15). Catalysed by histidinol-phosphatase: hisN (EHO51_08415).
Step 9: L-Histidinol <=> L-Histidinal. L-Histidinol + NAD+ <=> L-Histidinal + NADH + H+ (R03012, EC 1.1.1.23). Catalysed by histidinol dehydrogenase: hisD (EHO51_08905).
Step 10: L-Histidinal <=> L-Histidine. L-Histidinal + H2O + NAD+ <=> L-Histidine + NADH + H+ (R01163, EC 1.1.1.23). Catalysed by histidinol dehydrogenase: hisD.

Lysine biosynthesis, succinyl-DAP pathway, aspartate => lysine (module M00016, complete in this genome)
Step 1: L-Aspartate <=> 4-Phospho-L-aspartate. ATP + L-Aspartate <=> ADP + 4-Phospho-L-aspartate (R00480, EC 2.7.2.4). Catalysed by aspartate kinase: EHO51_06170.
Step 2: 4-Phospho-L-aspartate <=> L-Aspartate 4-semialdehyde. L-Aspartate 4-semialdehyde + Orthophosphate + NADP+ <=> 4-Phospho-L-aspartate + NADPH + H+ (R02291, EC 1.2.1.11). Catalysed by aspartate-semialdehyde dehydrogenase: EHO51_03925.
Step 3: L-Aspartate 4-semialdehyde <=> (2S,4S)-4-Hydroxy-2,3,4,5-tetrahydrodipicolinate. L-Aspartate 4-semialdehyde + Pyruvate <=> (2S,4S)-4-Hydroxy-2,3,4,5-tetrahydrodipicolinate + H2O (R10147, EC 4.3.3.7). Catalysed by 4-hydroxy-tetrahydrodipicolinate synthase: EHO51_11555.
Step 4: (2S,4S)-4-Hydroxy-2,3,4,5-tetrahydrodipicolinate <=> 2,3,4,5-Tetrahydrodipicolinate. 2,3,4,5-Tetrahydrodipicolinate + NAD+ + H2O <=> (2S,4S)-4-Hydroxy-2,3,4,5-tetrahydrodipicolinate + NADH + H+ (R04198, EC 1.17.1.8). Catalysed by 4-hydroxy-tetrahydrodipicolinate reductase: EHO51_06505. Alternatively: 2,3,4,5-Tetrahydrodipicolinate + NADP+ + H2O <=> (2S,4S)-4-Hydroxy-2,3,4,5-tetrahydrodipicolinate + NADPH + H+ (R04199, EC 1.17.1.8). Catalysed by 4-hydroxy-tetrahydrodipicolinate reductase: EHO51_06505.
Step 5: 2,3,4,5-Tetrahydrodipicolinate <=> N-Succinyl-2-L-amino-6-oxoheptanedioate. Succinyl-CoA + 2,3,4,5-Tetrahydrodipicolinate + H2O <=> CoA + N-Succinyl-2-L-amino-6-oxoheptanedioate (R04365, EC 2.3.1.117). Catalysed by 2,3,4,5-tetrahydropyridine-2,6-dicarboxylate N-succinyltransferase: dapD (EHO51_01885).
Step 6: N-Succinyl-2-L-amino-6-oxoheptanedioate <=> N-Succinyl-LL-2,6-diaminoheptanedioate. N-Succinyl-LL-2,6-diaminoheptanedioate + 2-Oxoglutarate <=> N-Succinyl-2-L-amino-6-oxoheptanedioate + L-Glutamate (R04475, EC 2.6.1.17). Catalysed by acetylornithine/N-succinyldiaminopimelate aminotransferase: EHO51_13795, EHO51_16585.
Step 7: N-Succinyl-LL-2,6-diaminoheptanedioate <=> LL-2,6-Diaminoheptanedioate. N-Succinyl-LL-2,6-diaminoheptanedioate + H2O <=> Succinate + LL-2,6-Diaminoheptanedioate (R02734, EC 3.5.1.18). Catalysed by succinyl-diaminopimelate desuccinylase: EHO51_01895.
Step 8: LL-2,6-Diaminoheptanedioate <=> meso-2,6-Diaminoheptanedioate (R02735, EC 5.1.1.7). Catalysed by diaminopimelate epimerase: EHO51_05385.
Step 9: meso-2,6-Diaminoheptanedioate <=> L-Lysine. meso-2,6-Diaminoheptanedioate <=> L-Lysine + CO2 (R00451, EC 4.1.1.20). Catalysed by diaminopimelate decarboxylase: lysA (EHO51_13930).

Formaldehyde assimilation, serine pathway (module M00346, complete in this genome)
Step 1: Glycine <=> L-Serine. 5,10-Methylenetetrahydrofolate + Glycine + H2O <=> Tetrahydrofolate + L-Serine (R00945, EC 2.1.2.1). Catalysed by glycine hydroxymethyltransferase: EHO51_05630, EHO51_08105.
Step 2: L-Serine <=> Hydroxypyruvate. L-Serine + Glyoxylate <=> Hydroxypyruvate + Glycine (R00588, EC 2.6.1.45). Catalysed by alanine-glyoxylate transaminase / serine-glyoxylate transaminase / serine-pyruvate transaminase: EHO51_12220.
Step 3: Hydroxypyruvate <=> D-Glycerate. D-Glycerate + NAD+ <=> Hydroxypyruvate + NADH + H+ (R01388, EC 1.1.1.26, 1.1.1.29). Catalysed by glyoxylate reductase: EHO51_13890; glycerate dehydrogenase: EHO51_12215.
Step 4: D-Glycerate <=> 2-Phospho-D-glycerate. D-Glycerate + ATP <=> 2-Phospho-D-glycerate + ADP (R08572, EC 2.7.1.165). Catalysed by glycerate 2-kinase: EHO51_12170.
Step 5: 2-Phospho-D-glycerate <=> Phosphoenolpyruvate. 2-Phospho-D-glycerate <=> Phosphoenolpyruvate + H2O (R00658, EC 4.2.1.11). Catalysed by enolase 1/2/3: EHO51_02625, EHO51_18360.
Step 6: Phosphoenolpyruvate <=> Oxaloacetate. Orthophosphate + Oxaloacetate <=> H2O + Phosphoenolpyruvate + CO2 (R00345, EC 4.1.1.31). Catalysed by phosphoenolpyruvate carboxylase: EHO51_00335, EHO51_12190.
Step 7: Oxaloacetate <=> (S)-Malate. Reaction R00342 (mdh), as in step 10 of module M00009.
Step 8: (S)-Malate <=> L-Malyl-CoA. ATP + (S)-Malate + CoA <=> ADP + Orthophosphate + L-Malyl-CoA (R01256, EC 6.2.1.9). Catalysed by malate-CoA ligase subunit alpha: sucD (EHO51_12195); malate-CoA ligase subunit beta: EHO51_12200.
Step 9: L-Malyl-CoA <=> Glyoxylate. L-Malyl-CoA <=> Acetyl-CoA + Glyoxylate (R00473, EC 4.1.3.24). Catalysed by malyl-CoA/(S)-citramalyl-CoA lyase: EHO51_12185, EHO51_15075.
Step 10: Glyoxylate <=> Glycine. Reaction R00588 (EHO51_12220), as in step 2 of module M00346.

Leucine degradation, leucine => acetoacetate + acetyl-CoA (module M00036, complete in this genome)
Step 1: L-Leucine <=> 4-Methyl-2-oxopentanoate. L-Leucine + 2-Oxoglutarate <=> 4-Methyl-2-oxopentanoate + L-Glutamate (R01090, EC 2.6.1.42). Catalysed by branched-chain amino acid aminotransferase: EHO51_07065.
Step 2: 4-Methyl-2-oxopentanoate + Enzyme N6-(lipoyl)lysine => [Dihydrolipoyllysine-residue (2-methylpropanoyl)transferase] S-(3-methylbutanoyl)dihydrolipoyllysine. 4-Methyl-2-oxopentanoate + Thiamin diphosphate <=> 3-Methyl-1-hydroxybutyl-ThPP + CO2 (R07601, EC 1.2.4.4). Catalysed by 2-oxoisovalerate dehydrogenase E1 component subunit alpha: pdhA (EHO51_11160); 2-oxoisovalerate dehydrogenase E1 component subunit beta: EHO51_11155. Then: 3-Methyl-1-hydroxybutyl-ThPP + Enzyme N6-(lipoyl)lysine <=> [Dihydrolipoyllysine-residue (2-methylpropanoyl)transferase] S-(3-methylbutanoyl)dihydrolipoyllysine + Thiamin diphosphate (R07602, EC 1.2.4.4). Catalysed by 2-oxoisovalerate dehydrogenase E1 component subunit alpha: pdhA; 2-oxoisovalerate dehydrogenase E1 component subunit beta: EHO51_11155.
Step 3: [Dihydrolipoyllysine-residue (2-methylpropanoyl)transferase] S-(3-methylbutanoyl)dihydrolipoyllysine <=> 3-Methylbutanoyl-CoA + Enzyme N6-(dihydrolipoyl)lysine. 3-Methylbutanoyl-CoA + Enzyme N6-(dihydrolipoyl)lysine <=> CoA + [Dihydrolipoyllysine-residue (2-methylpropanoyl)transferase] S-(3-methylbutanoyl)dihydrolipoyllysine (R04097, EC 2.3.1.168). Catalysed by 2-oxoisovalerate dehydrogenase E2 component (dihydrolipoyl transacylase): EHO51_11150.
Step 4: Enzyme N6-(dihydrolipoyl)lysine <=> Enzyme N6-(lipoyl)lysine. Reaction R07618 (EHO51_02715, lpdA), as in step 6 of module M00009.
Step 5: From the product of step 3: 3-Methylbutanoyl-CoA <=> 3-Methylcrotonyl-CoA. 3-Methylbutanoyl-CoA + FAD <=> 3-Methylcrotonyl-CoA + FADH2 (R04095, EC 1.3.8.4). Catalysed by isovaleryl-CoA dehydrogenase: EHO51_11205.
Step 6: 3-Methylcrotonyl-CoA <=> 3-Methylglutaconyl-CoA. ATP + 3-Methylcrotonyl-CoA + HCO3- <=> ADP + Orthophosphate + 3-Methylglutaconyl-CoA (R04138, EC 6.4.1.4). Catalysed by 3-methylcrotonyl-CoA carboxylase alpha subunit: EHO51_11190; 3-methylcrotonyl-CoA carboxylase beta subunit: EHO51_11200.
